Glycine and Serine Metabolism in Arcobacter faecis AF1078
Subsystem of EMBL GEMs Arcobacter faecis AF1078, a genome-scale metabolic model of Arcobacter faecis AF1078. It holds 5 reactions and 7 genes.
The model file names no subsystems; reactions are grouped by the subsystem or pathway that their identifiers have in BiGG, VMH, KEGG or MetaCyc, so a group may be only a fragment of its pathway.

- 3-Phospho-D-glycerate + NAD+ => 3-Phosphohydroxypyruvate + H+ + NADH in the cytosol. Phosphoglycerate dehydrogenase (EC 1.1.1.95), encoded by WP_026805125.1 and WP_026806641.1.
- 3-Phosphohydroxypyruvate + L-Glutamate => 2-Oxoglutarate + O-Phospho-L-serine in the cytosol. Phosphoserine transaminase (EC 2.6.1.52), encoded by WP_034215968.1.
- H2O + O-Phospho-L-serine => Phosphate + L-Serine in the cytosol. Phosphoserine phosphatase (L-serine) (EC 3.1.3.3), encoded by WP_026805027.1.
- L-Serine + 5,6,7,8-Tetrahydrofolate <=> Glycine + H2O + 5,10-Methylenetetrahydrofolate in the cytosol. Glycine hydroxymethyltransferase, reversible (EC 2.1.2.1), encoded by WP_026805316.1 or WP_026805710.1.
- L-Serine => Ammonium + Pyruvate in the cytosol. L-serine deaminase (EC 4.3.1.19), encoded by WP_026806617.1.

Genes: WP_026805316.1, WP_026805710.1, WP_026805125.1, WP_026806641.1, WP_034215968.1, WP_026805027.1, WP_026806617.1